Polyketide sugar unit biosynthesis in Lysinibacillus sphaericus (strain C3-41)
Subsystem of Path2Models BMID000000141813, a genome-scale metabolic model of Lysinibacillus sphaericus (strain C3-41). It holds 2 reactions and 2 genes.
The model assigns no subsystems; reactions are grouped by the KEGG pathway of their KEGG reaction, so a group may be only a fragment of its pathway. Arrows are two-way because the pipeline did not curate directions.

1. dTDP-6-deoxy-L-talose:NADP+ 4-oxidoreductase, EC 1.1.1.133, 1.1.1.134
   H(+) + dTDP-4-dehydro-6-deoxy-L-mannose(2-) + NADPH <=> NADP(+) + dTDP-6-deoxy-beta-L-mannose  (intracellular)
   Genes: Bsph_3458

2. dTDPglucose 4,6-hydro-lyase, EC 4.2.1.46
   H2O + dTDP-4-dehydro-6-deoxy-alpha-D-glucose <=> dTDP-alpha-D-glucose  (intracellular)
   Genes: MetaCyc_GJEL_1207_MONOMER

Genes: Bsph_3458, MetaCyc_GJEL_1207_MONOMER